SRR9220014.asm1 (Gibbons-Lab/2021_microbiome_course_data): Polyprenyl Metabolism
Organism: an organism or community that the file does not name
6 reactions and 4 genes.
The model file names no subsystems; reactions are grouped by the subsystem or pathway that their identifiers have in BiGG, VMH, KEGG or MetaCyc, so a group may be only a fragment of its pathway.

- 2-C-methyl-D-erythritol 2,4-cyclodiphosphate + 2 Reduced ferredoxin => 2 Oxidized ferredoxin + H2O + Hmbpp c in the cytosol. HMEDS, encoded by k141_1188_254.
- 2 H+ + Hmbpp c + NADH => H2O + Isopentenyl diphosphate + NAD+ in the cytosol. HMEDR, encoded by k141_2383_205.
- Farnesyl diphosphate + 7 Isopentenyl diphosphate => All trans Decaprenyl diphosphate + 7 Diphosphate in the cytosol. Decaprenyl synthase (EC 2.5.1.91), encoded by k141_1709_80 or k141_2383_345. Rhea 27802, 27803; KEGG R09249; MetaNetX MNXR97778.
- All trans Decaprenyl diphosphate + Isopentenyl diphosphate + H+ => Diphosphate + Undecaprenyl diphosphate in the cytosol. Undecaprenyl-diphosphate synthase, encoded by k141_2383_345. MetaNetX MNXR105052.
- Geranylgeranyl diphosphate + 7 Isopentenyl diphosphate + H+ => 7 Diphosphate + Undecaprenyl diphosphate in the cytosol. IPDPUDCT, encoded by k141_2383_345.
- 2-C-methyl-D-erythritol 2,4-cyclodiphosphate + H+ => 1-hydroxy-2-methyl-2-(E)-butenyl 4-diphosphate + H2O in the cytosol. 2C-methyl-D-erythritol 2,4 cyclodiphosphate dehydratase, encoded by k141_1188_254. MetaNetX MNXR101447.